One subsystem of AGORA2 Enterococcus faecium HF50104, a genome-scale metabolic model of Enterococcus faecium HF50104, version 2.01: 6 reactions and 8 genes.

reaction | equation | compartment | EC | gene rule | PMID
Alanine Racemase | L-alanine <-> D-alanine | cytosol | 5.1.1.1 | 1157480.3.192.peg | -
D-alanine--D-alanine ligase (EC 6.3.2.4) | 2 D-alanine + ATP -> ADP + D-Alanyl-D-alanine + H+ + phosphate | cytosol | 6.3.2.4 | - | -
Argininosuccinate Lyase | N(omega)-(L-Arginino)succinate <-> L-arginine + Fumarate | cytosol | 4.3.2.1 | 1157480.3.1995_25.peg | -
Asparagine Synthase (Glutamine-Hydrolysing) | L-aspartate + ATP + L-glutamine + H2O -> AMP + L-asparagine + L-glutamate + H+ + Diphosphate | cytosol | 6.3.5.4 | 1157480.3.1463_11.peg | -
L-Asparagine Amidohydrolase / Cyanoamino Acid Metabolism / Nitrogen Metabolism Ec:3.5.1.1 Ec:3.5.1.38 | L-asparagine + H2O -> L-aspartate + Ammonium | cytosol | 3.5.1.38 | 1157480.3.963_15.peg | -
Aspartate Transaminase | 2-Oxoglutarate + L-aspartate <-> L-glutamate + Oxaloacetate | cytosol | 2.6.1.1 | 1157480.3.2339.peg or 1157480.3.2486.peg or 1157480.3.2679.peg or 1157480.3.937.peg | -

Subsystem: Alanine and aspartate metabolism